KBase model GCF_000195875.1: Purine metabolism
Organism: Mycoplasmopsis pulmonis UAB CTIP
35 reactions and 10 genes.
The model file names no subsystems; reactions are grouped by the subsystem or pathway that their identifiers have in BiGG, VMH, KEGG or MetaCyc, so a group may be only a fragment of its pathway.

1. ATP:AMP phosphotransferase (rxn00097_c0), EC 2.7.4.3
   ATP + AMP + H+ <-> 2 ADP  (cytosol)
   Genes: MYPU_RS02890

2. rxn04457 (rxn04457_c0)
   5-Hydroxy-2-oxo-4-ureido-2,5-dihydro-1H-imidazole-5-carboxylate -> CO2 + (R)-Allantoin  (cytosol)

3. Adenosine 5'-monophosphate phosphohydrolase (rxn00132_c0), EC 3.1.3.5
   H2O + AMP -> Phosphate + Adenosine  (cytosol)
   Genes: MYPU_RS00285

4. Adenosine:phosphate alpha-D-ribosyltransferase (rxn01138_c0), EC 2.4.2.1
   Phosphate + Adenosine <-> Adenine + Ribose 1-phosphate  (cytosol)
   Genes: MYPU_RS03255

5. AMP:diphosphate phospho-D-ribosyltransferase (rxn00139_c0), EC 2.4.2.7, 2.4.2.8
   PRPP + Adenine -> PPi + AMP + H+  (cytosol)
   Genes: MYPU_RS01600

6. Deoxyadenosine:orthophosphate ribosyltransferase (rxn01859_c0), EC 2.4.2.1
   Phosphate + Deoxyadenosine <-> Adenine + deoxyribose-1-phosphate  (cytosol)
   Genes: MYPU_RS03255

7. Deoxyguanosine:orthophosphate ribosyltransferase (rxn01446_c0), EC 2.4.2.1, 2.4.2.4
   Phosphate + Deoxyguanosine <-> Guanine + deoxyribose-1-phosphate  (cytosol)
   Genes: MYPU_RS03255

8. guanosine:phosphate alpha-D-ribosyltransferase (rxn01548_c0), EC 2.4.2.1, 2.4.2.15
   Phosphate + Guanosine <-> Guanine + Ribose 1-phosphate  (cytosol)
   Genes: MYPU_RS03255

9. GMP:diphosphate 5-phospho-alpha-D-ribosyltransferase (rxn00915_c0), EC 2.4.2.22, 2.4.2.7, 2.4.2.8
   PRPP + Guanine -> PPi + H+ + GMP  (cytosol)
   Genes: MYPU_RS02810

10. Guanosine 5'-monophosphate phosphohydrolase (rxn00913_c0), EC 3.1.3.5
   H2O + GMP -> Phosphate + Guanosine  (cytosol)
   Genes: MYPU_RS00285

11. ATP:GMP phosphotransferase (rxn00239_c0), EC 2.7.4.8
   ATP + H+ + GMP <-> ADP + GDP  (cytosol)
   Genes: MYPU_RS03485

12. inosine:phosphate alpha-D-ribosyltransferase (rxn01358_c0), EC 2.4.2.1, 2.4.2.15
   Phosphate + Inosine <-> HYXN + Ribose 1-phosphate  (cytosol)
   Genes: MYPU_RS03255

13. IMP:diphosphate phospho-D-ribosyltransferase (rxn00836_c0), EC 2.4.2.8
   PRPP + HYXN -> PPi + H+ + IMP  (cytosol)
   Genes: MYPU_RS02810

14. Inosine 5'-monophosphate phosphohydrolase (rxn00831_c0), EC 3.1.3.5, 3.1.3.99
   H2O + IMP -> Phosphate + Inosine  (cytosol)
   Genes: MYPU_RS00285

15. AMP aminohydrolase (rxn00130_c0), EC 3.5.4.17, 3.5.4.6
   NH3 + IMP -> H2O + AMP + H+  (cytosol)

16. Deoxyinosine:orthophosphate ribosyltransferase (rxn01985_c0), EC 2.4.2.1, 2.4.2.4
   Phosphate + Deoxyinosine <-> HYXN + deoxyribose-1-phosphate  (cytosol)
   Genes: MYPU_RS03255

17. Xanthosine:orthophosphate ribosyltransferase (rxn01649_c0), EC 2.4.2.-, 2.4.2.1
   Phosphate + Xanthosine <-> XAN + Ribose 1-phosphate  (cytosol)
   Genes: MYPU_RS03255

18. XMP:pyrophosphate phosphoribosyltransferase (rxn01544_c0), EC 2.4.2.22, 2.4.2.8
   PRPP + XAN -> PPi + H+ + XMP  (cytosol)
   Genes: MYPU_RS02810

19. Xanthosine 5'-phosphate phosphohydrolase (rxn01961_c0), EC 3.1.3.5
   H2O + XMP -> Phosphate + Xanthosine  (cytosol)
   Genes: MYPU_RS00285

20. hypoxanthine:NAD+ oxidoreductase (rxn01297_c0), EC 1.17.1.4
   NADH + H+ + XAN -> H2O + NAD + HYXN  (cytosol)

21. 2'-Deoxyadenosine 5'-diphosphate:oxidized-thioredoxin 2'-oxidoreductase (rxn05231_c0), EC 1.17.4.1
   ADP + trdrd -> H2O + dADP + trdox  (cytosol)
   Genes: MYPU_RS02725 and MYPU_RS02735 and MYPU_RS02730

22. ATP:dAMP phosphotransferase (rxn01127_c0), EC 2.7.4.11, 2.7.4.3
   ATP + H+ + dAMP <-> ADP + dADP  (cytosol)
   Genes: MYPU_RS02890

23. 2'-Deoxyguanosine 5'-diphosphate:oxidized-thioredoxin 2'-oxidoreductase (rxn05233_c0), EC 1.17.4.1
   GDP + trdrd -> H2O + dGDP + trdox  (cytosol)
   Genes: MYPU_RS02725 and MYPU_RS02735 and MYPU_RS02730

24. ATP:(d)GMP phosphotransferase (rxn01509_c0), EC 2.7.4.12, 2.7.4.8
   ATP + H+ + dGMP <-> ADP + dGDP  (cytosol)
   Genes: MYPU_RS03485

25. Ribose-5-phosphate:ammonia ligase (ADP-forming) (rxn00774_c0), EC 6.3.4.7
   ATP + NH3 + ribose-5-phosphate -> ADP + Phosphate + H+ + 5-Phosphoribosylamine  (cytosol)

26. 5-Phospho-D-ribosylamine:glycine ligase (ADP-forming) (rxn02895_c0), EC 6.3.4.13
   ATP + Glycine + 5-Phosphoribosylamine -> ADP + Phosphate + H+ + GAR  (cytosol)

27. 10-Formyltetrahydrofolate:5'-phosphoribosylglycinamide formyltransferase (rxn03004_c0), EC 2.1.2.2
   10-Formyltetrahydrofolate + GAR -> H+ + Tetrahydrofolate + N-Formyl-GAR  (cytosol)

28. 5'-Phosphoribosylformylglycinamide:L-glutamine amido-ligase (ADP-forming) (rxn03084_c0), EC 6.3.5.3
   H2O + ATP + L-Glutamine + N-Formyl-GAR -> ADP + Phosphate + L-Glutamate + H+ + 5'-Phosphoribosylformylglycinamidine  (cytosol)

29. 2-(Formamido)-N1-(5-phosphoribosyl)acetamidine cyclo-ligase (ADP-forming) (rxn02937_c0), EC 6.3.3.1
   ATP + 5'-Phosphoribosylformylglycinamidine -> ADP + Phosphate + H+ + AIR  (cytosol)

30. (S)-ureidoglycolate amidohydrolase (decarboxylating) (rxn00327_c0), EC 3.5.1.116, 3.5.3.19
   CO2 + 2 NH3 + Glyoxalate -> H2O + 2 H+ + Ureidoglycolate  (cytosol)

31. xanthine:NAD+ oxidoreductase (rxn01522_c0), EC 1.1.1.204, 1.17.1.4
   NADH + H+ + Urate -> H2O + NAD + XAN  (cytosol)

32. 2'-Deoxyguanosine 5'-monophosphate phosphohydrolase (rxn01445_c0), EC 3.1.3.5
   H2O + dGMP -> Phosphate + Deoxyguanosine  (cytosol)
   Genes: MYPU_RS00285

33. ATP:deoxyguanosine 5'-phosphotransferase (rxn01444_c0), EC 2.7.1.113
   ATP + Deoxyguanosine <-> ADP + H+ + dGMP  (cytosol)
   Genes: MYPU_RS02815

34. ATP:deoxyadenosine 5'-phosphotransferase (rxn01508_c0), EC 2.7.1.76
   ATP + Deoxyadenosine <-> ADP + H+ + dAMP  (cytosol)
   Genes: MYPU_RS02815

35. 2'-Deoxyadenosine 5'-monophosphate phosphohydrolase (rxn01507_c0), EC 3.1.3.5
   H2O + dAMP -> Phosphate + Deoxyadenosine  (cytosol)
   Genes: MYPU_RS00285